Energy Production and Conversion in an organism or community that the file does not name
Subsystem of SRR9274903.asm1 (Gibbons-Lab/2021_microbiome_course_data), a genome-scale metabolic model of an organism or community that the file does not name. It holds 4 reactions and 3 genes.
The model file names no subsystems; reactions are grouped by the subsystem or pathway that their identifiers have in BiGG, VMH, KEGG or MetaCyc, so a group may be only a fragment of its pathway.

1. Isocitrate:NADP+ oxidoreductase (decarboxylating)
   Isocitrate + NADP+ <=> H+ + NADPH + Oxalosuccinate  (cytosol)
   Genes: k141_389_25

2. Oxalosuccinate carboxy-lyase (2-oxoglutarate-forming)
   H+ + Oxalosuccinate => 2-Oxoglutarate + CO2  (cytosol)
   Genes: k141_389_25

3. Phosphofructokinase (s7p)
   ATP + Sedoheptulose 7-phosphate => ADP + Sedoheptulose 1,7-bisphosphate + H+  (cytosol)
   Genes: k141_389_20

4. Succinate dehydrogenase dehydrogenase (menaquinone 8 as acceptor)
   FAD + 2 H+ + Menaquinone 7 + Succinate => FADH2 + Fumarate + Menaquinol 7  (cytosol)
   Genes: k141_256_112

Genes: k141_389_25, k141_389_20, k141_256_112